# Fructose and mannose metabolism - Aggregatibacter actinomycetemcomitans 624
KEGG pathway aact00051
Organism: Aggregatibacter actinomycetemcomitans 624 (Prokaryotes > Bacteria > other Gammaproteobacteria > Aggregatibacter)
Projected from a reference pathway through KEGG orthologs, so not all of it need apply to this organism.
Class: Metabolism > Carbohydrate metabolism

[GDP-Man biosynthesis, Fru-6P => GDP-Man (module M01000, complete in this genome)]
(1) D-Fructose 6-phosphate <=> D-Mannose 6-phosphate. D-Mannose 6-phosphate <=> D-Fructose 6-phosphate (R00772, EC 5.3.1.8). Catalysed by mannose-6-phosphate isomerase: ACT75_01765; mannose-1-phosphate guanylyltransferase / mannose-6-phosphate isomerase: cpsB (ACT75_06305).
(2) D-Mannose 6-phosphate <=> D-Mannose 1-phosphate (R01818, EC 5.4.2.8). Catalysed by phosphomannomutase: ACT75_08510, ACT75_05120.
(3) D-Mannose 1-phosphate => GDP-mannose. GTP + D-Mannose 1-phosphate <=> Diphosphate + GDP-mannose (R00885, EC 2.7.7.13). Catalysed by mannose-1-phosphate guanylyltransferase: cpsB.

[GDP-6-deoxy-Tal biosynthesis, GDP-Man => GDP-6-deoxy-Tal (module M01019, complete in this genome)]
(1) GDP-mannose => GDP-4-dehydro-6-deoxy-D-mannose. GDP-mannose <=> GDP-4-dehydro-6-deoxy-D-mannose + H2O (R00888, EC 4.2.1.47). Catalysed by GDPmannose 4,6-dehydratase: ACT75_06335.
(2) GDP-4-dehydro-6-deoxy-D-mannose => GDP-6-deoxy-D-talose. GDP-6-deoxy-D-talose + NAD+ <=> GDP-4-dehydro-6-deoxy-D-mannose + NADH + H+ (R03396, EC 1.1.1.135). Catalysed by GDP-6-deoxy-D-talose 4-dehydrogenase: ACT75_06325. Alternatively: GDP-6-deoxy-D-talose + NADP+ <=> GDP-4-dehydro-6-deoxy-D-mannose + NADPH + H+ (R03398, EC 1.1.1.135). Catalysed by GDP-6-deoxy-D-talose 4-dehydrogenase: ACT75_06325.

[Further reactions]
* D-Fructose 6-phosphate => D-Fructose 1,6-bisphosphate. ATP + D-Fructose 6-phosphate <=> ADP + D-Fructose 1,6-bisphosphate (R00756, EC 2.7.1.11). Catalysed by 6-phosphofructokinase 1: ACT75_03035.
* D-Fructose 1,6-bisphosphate => D-Fructose 6-phosphate. D-Fructose 1,6-bisphosphate + H2O <=> D-Fructose 6-phosphate + Orthophosphate (R00762, EC 3.1.3.11). Catalysed by fructose-1,6-bisphosphatase II: ACT75_06040; fructose-1,6-bisphosphatase I: ACT75_02680.
* D-Fructose 1,6-bisphosphate <=> D-Glyceraldehyde 3-phosphate. D-Fructose 1,6-bisphosphate <=> Glycerone phosphate + D-Glyceraldehyde 3-phosphate (R01068, EC 4.1.2.13). Catalysed by fructose-bisphosphate aldolase, class II: ACT75_04410.
* D-Glyceraldehyde 3-phosphate <=> Glycerone phosphate (R01015, EC 5.3.1.1). Catalysed by triosephosphate isomerase (TIM): ACT75_07065.
* D-Fructose 1-phosphate <=> Glycerone phosphate + D-Glyceraldehyde (R02568, EC 4.1.2.13). Catalysed by fructose-bisphosphate aldolase, class II: ACT75_04410.
* D-Fructose 1-phosphate => D-Fructose 1,6-bisphosphate. ATP + D-Fructose 1-phosphate <=> ADP + D-Fructose 1,6-bisphosphate (R13203, EC 2.7.1.56). Catalysed by 1-phosphofructokinase: fruK (ACT75_08320).
* D-Fructose => D-Fructose 1-phosphate. Protein N(pi)-phospho-L-histidine + D-Fructose <=> Protein histidine + D-Fructose 1-phosphate (R03232, EC 2.7.1.202). Catalysed by fructose PTS system EIIBC or EIIC component: ACT75_08315.
* D-Mannose => D-Mannose 6-phosphate. Protein N(pi)-phospho-L-histidine + D-Mannose <=> Protein histidine + D-Mannose 6-phosphate (R02630, EC 2.7.1.191). Catalysed by mannose PTS system EIIAB component: ACT75_07485, ACT75_06295; mannose PTS system EIIC component: ACT75_06290, ACT75_07490; mannose PTS system EIID component: ACT75_06285, ACT75_07495.
* alpha-D-Glucose <=> D-Fructose (R00878, EC 5.3.1.5). Catalysed by xylose isomerase: ACT75_06385.
* D-Mannitol 1-phosphate <=> D-Fructose 6-phosphate. D-Mannitol 1-phosphate + NAD+ <=> D-Fructose 6-phosphate + NADH + H+ (R00758, EC 1.1.1.17). Catalysed by mannitol-1-phosphate 5-dehydrogenase: ACT75_09625.
* Mannitol => D-Mannitol 1-phosphate. Protein N(pi)-phospho-L-histidine + Mannitol <=> Protein histidine + D-Mannitol 1-phosphate (R02704, EC 2.7.1.197). Catalysed by mannitol PTS system EIICBA or EIICB component: ACT75_09620.

[Modules complete in this genome]
* GDP-Man biosynthesis, Fru-6P => GDP-Man (M01000)
* GDP-6-deoxy-Tal biosynthesis, GDP-Man => GDP-6-deoxy-Tal (M01019)
